# Cardiolipin Biosynthesis CL(18:1(9Z)/22:5(7Z,10Z,13Z,16Z,19Z)/20:4(5Z,8Z,11Z,14Z)/18:0) (PW299306)

Organism: Mus musculus
Category: Metabolic
Propagated by homology from PW217890

## Description
Cardiolipin (CL) is an important component of the inner mitochondrial membrane where it constitutes about 20% of the total lipid composition. It is essential for the optimal function of numerous enzymes that are involved in mitochondrial energy metabolism (Wikipedia). Cardiolipin biosynthesis occurs mainly in the mitochondria, but there also exists an alternative synthesis route for CDP-diacylglycerol that takes place in the endoplasmic reticulum. This second route may supplement this pathway. All membrane-localized enzymes are coloured dark green in the image. First, dihydroxyacetone phosphate (or glycerone phosphate) from glycolysis is used by the cytosolic enzyme glycerol-3-phosphate dehydrogenase [NAD(+)] to synthesize sn-glycerol 3-phosphate. Second, the mitochondrial outer membrane enzyme glycerol-3-phosphate acyltransferase esterifies an acyl-group to the sn-1 position of sn-glycerol 3-phosphate to form 1-acyl-sn-glycerol 3-phosphate (lysophosphatidic acid or LPA). Third, the enzyme 1-acyl-sn-glycerol-3-phosphate acyltransferase converts LPA into phosphatidic acid (PA or 1,2-diacyl-sn-glycerol 3-phosphate) by esterifying an acyl-group to the sn-2 position of the glycerol backbone. PA is then transferred to the inner mitochondrial membrane to continue cardiolipin synthesis. Fourth, magnesium-dependent phosphatidate cytidylyltransferase catalyzes the conversion of PA into CDP-diacylglycerol. Fifth, CDP-diacylglycerol--glycerol-3-phosphate 3-phosphatidyltransferase synthesizes phosphatidylglycerophosphate (PGP). Sixth, phosphatidylglycerophosphatase and protein-tyrosine phosphatase dephosphorylates PGP to form phosphatidylglycerol (PG). Last, cardiolipin synthase catalyzes the synthesis of cardiolipin by transferring a phosphatidyl group from a second CDP-diacylglycerol to PG. It requires a divalent metal cation cofactor.

## Reactions among these elements
1. Dihydroxyacetone phosphate + NADH => Glycerol 3-phosphate + NAD; enzyme: Glycerol-3-phosphate dehydrogenase [NAD(+)], cytoplasmic (Gpd1)
2. Oleoyl-CoA + Glycerol 3-phosphate => Coenzyme A + LysoPA(18:1(9Z)/0:0); enzyme: Glycerol-3-phosphate acyltransferase (Gpam), glycerol-3-phosphate acyltransferase
3. LysoPA(18:1(9Z)/0:0) + Clupanodonoyl-CoA => PA(18:1(9Z)/22:5(7Z,10Z,13Z,16Z,19Z)) + Coenzyme A; enzyme: 1-Acyl-sn-glycerol-3-phosphate acyltransferase epsilon (Agpat5)
4. Cytidine triphosphate + PA(18:1(9Z)/22:5(7Z,10Z,13Z,16Z,19Z)) => Pyrophosphate + CDP-DG(18:1(9Z)/22:5(7Z,10Z,13Z,16Z,19Z)); enzyme: Phosphatidate cytidylyltransferase 2 (Cds2)
5. CDP-DG(18:1(9Z)/22:5(7Z,10Z,13Z,16Z,19Z)) + Glycerol 3-phosphate => PGP(18:1(9Z)/22:5(7Z,10Z,13Z,16Z,19Z)) + Cytidine monophosphate; enzyme: CDP-diacylglycerol--glycerol-3-phosphate 3-phosphatidyltransferase, mitochondrial (Pgs1)

## Proteins
Glycerol-3-phosphate dehydrogenase [NAD(+)], cytoplasmic (Gpd1, P13707); Glycerol-3-phosphate dehydrogenase [NAD(+)], cytoplasmic (Gpd1, Q5DTS5); 1-Acyl-sn-glycerol-3-phosphate acyltransferase epsilon (Agpat5, Q9D1E8); 1-acyl-sn-glycerol-3-phosphate acyltransferase epsilon (Agpat5, Q8CGN6); Phosphatidate cytidylyltransferase 2 (Cds2, Q99L43); Phosphatidate cytidylyltransferase 2 (Cds2, Q6NSU1); CDP-diacylglycerol--glycerol-3-phosphate 3-phosphatidyltransferase, mitochondrial (Pgs1, Q8BHF7); CDP-diacylglycerol--glycerol-3-phosphate 3-phosphatidyltransferase, mitochondrial (Pgs1, Q8R4R7); Phosphatidylglycerophosphatase and protein-tyrosine phosphatase 1 (Ptpmt1, Q66GT5); Phosphatidylglycerophosphatase and protein-tyrosine phosphatase 1 (Ptpmt1, Q9D622); Glycerol-3-phosphate acyltransferase; Cardiolipin synthase

## Genes in the diagram
Gpam, Crls1

## Metabolites
CDP-DG(18:1(9Z)/22:5(7Z,10Z,13Z,16Z,19Z)); CDP-DG(20:4(5Z,8Z,11Z,14Z)/18:0); Clupanodonoyl-CoA; Coenzyme A; Cytidine monophosphate; Cytidine triphosphate; Dihydroxyacetone phosphate; Glycerol 3-phosphate; Hydrogen Ion; LysoPA(18:1(9Z)/0:0); NAD; NADH; Oleoyl-CoA; PA(18:1(9Z)/22:5(7Z,10Z,13Z,16Z,19Z)); PG(16:0/16:0); PGP(18:1(9Z)/22:5(7Z,10Z,13Z,16Z,19Z)); Phosphate; Pyrophosphate; Water